One subsystem of AGORA 1.03 Clostridium viride DSM 6836, a genome-scale metabolic model of Clostridium viride DSM 6836: 7 reactions and 7 genes.

1. N-acetylglutamate synthase, EC 2.3.1.1
   Acetyl-CoA + L-glutamate(1-) -> N-acetyl-L-glutamate(2-) + CoA + H+  (cytosol)
   Genes: g.240353.CDS.2111

2. N-acetyl-g-glutamyl-phosphate reductase, EC 1.2.1.38
   2-acetamido-5-oxopentanoate + NADP+ + phosphate <-> N-acetyl-L-gamma-glutamyl phosphate(3-) + H+ + NADPH  (cytosol)
   Genes: g.240353.CDS.2245

3. L-Glutamate 5-Semialdehyde Dehydratase (Spontaneous)
   L-Glutamate 5-semialdehyde -> 1-Pyrroline-5-carboxylate + H2O + H+  (cytosol)
   Genes: unknown gene

4. L Citrulline N5 carbamoyldihydrolase
   L-citrulline + H2O + 2 H+ <-> CO2 + Ammonium + Ornithine  (cytosol)
   Genes: g.240353.CDS.1056

5. ornithine carbamoyltransferase, EC 2.1.3.3
   Carbamoyl phosphate + Ornithine <-> L-citrulline + H+ + phosphate  (cytosol)
   Genes: g.240353.CDS.2189

6. Ornithine Decarboxylase, EC 4.1.1.17
   H+ + Ornithine -> CO2 + Putrescine  (cytosol)
   Genes: g.240353.CDS.1802 or g.240353.CDS.14

7. Spermidine Synthase, EC 2.5.1.16
   S-Adenosylmethioninamine + Putrescine -> 5-Methylthioadenosine + H+ + Spermidine  (cytosol)
   Genes: g.240353.CDS.516

Subsystem: Urea cycle